One subsystem of ecoli (jotech/gapseq), a genome-scale metabolic model of an organism or community that the file does not name: 8 reactions and 10 genes.

1. ubiquinol oxidase, EC 7.1.1.7
   4 H+ [cytosol] + O2 [cytosol] + 2 Ubiquinol-8 [cytosol] -> 2 H2O [cytosol] + 4 H+ [extracellular space] + 2 Ubiquinone-8 [cytosol]
   Genes: (NP_415261.2 or NP_415497.1) and (NP_415262.1 or NP_415498.1)

2. fumarate reductase, EC 1.3.5.1
   Fumarate + Menaquinol 8 -> Succinate + Menaquinone 8  (cytosol)
   Genes: (NP_415251.1 or NP_417069.1 or NP_418577.1 or NP_418578.1) and NP_418575.1 and NP_418576.1

3. fumarate reductase complex (i.e. FRD, involved in anaerobic respiration, repressed in aerobic respiration), EC 1.3.5.1
   Succinate + Ubiquinone-8 -> Fumarate + Ubiquinol-8  (cytosol)
   Genes: (NP_415251.1 or NP_417069.1 or NP_418577.1 or NP_418578.1) and NP_418575.1 and NP_418576.1

4. fumarate reductase, EC 1.3.5.1
   Fumarate + 2-Demethylmenaquinol 8 -> Succinate + 2-Demethylmenaquinone 8  (cytosol)
   Genes: (NP_415251.1 or NP_417069.1 or NP_418577.1 or NP_418578.1) and NP_418575.1 and NP_418576.1

5. Succinic dehydrogenase, EC 1.3.5.1
   Succinate + Ubiquinone-6 -> Fumarate + Ubiquinol-6  (cytosol)
   Genes: (NP_415251.1 or NP_417069.1 or NP_418577.1 or NP_418578.1) and NP_418575.1 and NP_418576.1

6. fumarate reductase, EC 1.3.5.1
   Fumarate + Menaquinol6 -> Succinate + Menaquinone6  (cytosol)
   Genes: (NP_415251.1 or NP_417069.1 or NP_418577.1 or NP_418578.1) and NP_418575.1 and NP_418576.1

7. succinate dehydrogenase (menaquinol 7:0 proton), EC 1.3.5.1
   Fumarate [cytosol] + mql7 [extracellular space] <-> Succinate [cytosol] + Menaquinone 7 [extracellular space]
   Genes: (NP_415251.1 or NP_417069.1 or NP_418577.1 or NP_418578.1) and NP_418575.1 and NP_418576.1

8. succinate dehydrogenase (methylmenaquinol 7: 0proton), EC 1.3.5.1
   Fumarate [cytosol] + methymenaquinol 7 [extracellular space] -> Succinate [cytosol] + methylmenaquinone 7 [extracellular space]
   Genes: (NP_415251.1 or NP_417069.1 or NP_418577.1 or NP_418578.1) and NP_418575.1 and NP_418576.1

Genes: NP_415251.1, NP_417069.1, NP_418577.1, NP_418578.1, NP_418575.1, NP_418576.1, NP_415261.2, NP_415497.1, NP_415262.1, NP_415498.1

Subsystem: succinate to cytochrome bd oxidase electron transfer